One subsystem of C_scindens_ATCC35704 (cumbof/muODE), a genome-scale metabolic model of an organism or community that the file does not name: 5 reactions and 2 genes.

1. L-Glutamine amidohydrolase, EC 3.5.1.38, 3.5.1.2
   H2O + L-Glutamine => NH3 + L-Glutamate  (cytosol)
   Genes: CP036170_1_2125

2. L-Glutamate:tRNA(Glu) ligase (AMP-forming), EC 6.1.1.17
   ATP + L-Glutamate + tRNA-Glu => PPi + H+ + AMP + L-Glutamyl-tRNA-Glu  (cytosol)
   Genes: CP036170_1_2734

3. L-Asparagine amidohydrolase, EC 3.5.1.38, 3.5.1.2
   H2O + L-Asparagine => NH3 + L-Aspartate  (cytosol)
   Genes: CP036170_1_2125

4. L-Aspartate ammonia-lyase, EC 3.5.1.38, 3.5.1.2
   L-Aspartate => NH3 + Fumarate  (cytosol)
   Genes: CP036170_1_2125

5. D-Glutamine amidohydrolase, EC 3.5.1.38, 3.5.1.2
   H2O + D-Glutamine => NH3 + D-Glutamate  (cytosol)
   Genes: CP036170_1_2125

Subsystem: glutaminyl-tRNAgln biosynthesis via transamidation